Organism: Mus musculus
Category: Metabolite Pathway / Metabolic

Description
A triglyceride (TG, triacylglycerol, TAG, or triacylglyceride) is an ester derived from glycerol and three fatty acids. Triglycerides are the main constituents of body fat in humans and other animals, as well as vegetable fat. They are also present in the blood to enable the bidirectional transference of adipose fat and blood glucose from the liver, and are a major component of human skin oils. (Wikipedia) De novo biosynthesis of triglycerides is also known as the phosphatidic acid pathway, and it is mainly associated with the liver and adipose tissue. All membrane-localized enzymes are coloured dark green in the image. First, dihydroxyacetone phosphate (or glycerone phosphate) from glycolysis is used by the cytosolic enzyme glycerol-3-phosphate dehydrogenase [NAD(+)] to synthesize sn-glycerol 3-phosphate. Second, the mitochondrial outer membrane enzyme glycerol-3-phosphate acyltransferase esterifies an acyl-group to the sn-1 position of sn-glycerol 3-phosphate to form 1-acyl-sn-glycerol 3-phosphate (lysophosphatidic acid or LPA). The next three steps are localized to the endoplasmic reticulum membrane. The enzyme 1-acyl-sn-glycerol-3-phosphate acyltransferase converts LPA into phosphatidic acid (1,2-diacyl-sn-glycerol 3-phosphate) by esterifying an acyl-group to the sn-2 position of the glycerol backbone. Next, magnesium-dependent phosphatidate phosphatase catalyzes the conversion of phosphatidic acid into diacylglycerol. Last, the enzyme diacylglycerol O-acyltransferase synthesizes triacylglycerol from diacylglycerol and a fatty acyl-CoA.

Reactions among these elements
1. Dihydroxyacetone phosphate + NADH => Glycerol 3-phosphate + NAD; enzyme: Glycerol-3-phosphate dehydrogenase [NAD(+)], cytoplasmic (Gpd1)
2. Tetracosanoyl-CoA   + Glycerol 3-phosphate => Coenzyme A + LysoPA(24:0/0:0); enzyme: Glycerol-3-phosphate acyltransferase (Gpam)
3. LysoPA(24:0/0:0) + Dihomo-γ-Linolenoyl-CoA => Coenzyme A + PA(24:0/20:3(8Z,11Z,14Z)); enzyme: 1-Acyl-sn-glycerol-3-phosphate acyltransferase
4. PA(24:0/20:3(8Z,11Z,14Z)) + Water => DG(24:0/20:3(8Z,11Z,14Z)/0:0) + Phosphate; enzyme: Phosphatidate phosphatase
5. DG(24:0/20:3(8Z,11Z,14Z)/0:0) + Meadoyl-CoA => TG(24:0/20:3(8Z,11Z,14Z)/20:3(5Z,8Z,11Z)) + Coenzyme A; enzyme: Diacylglycerol O-acyltransferase

Proteins
Glycerol-3-phosphate dehydrogenase [NAD(+)], cytoplasmic (Gpd1, P13707)

Metabolites
Coenzyme A; DG(24:0/20:3(8Z,11Z,14Z)/0:0); Dihomo-γ-Linolenoyl-CoA; Dihydroxyacetone phosphate; Glycerol 3-phosphate; Hydrogen Ion; LysoPA(24:0/0:0); Meadoyl-CoA; NAD; NADH; PA(24:0/20:3(8Z,11Z,14Z)); Phosphate; Tetracosanoyl-CoA  ; TG(24:0/20:3(8Z,11Z,14Z)/20:3(5Z,8Z,11Z)); Water

References
PMID 3027100, PMID 3755721, PMID 3015943, PMID 1721057, PMID 16682971, PMID 16141072, PMID 9299423, PMID 14656967, PMID 15367102, PMID 11792863, PMID 11138012, PMID 9789033

Pathway: De Novo Triacylglycerol Biosynthesis TG(24:0/20:3(8Z,11Z,14Z)/20:3(5Z,8Z,11Z)) (SMP0145620)